Cardiolipin Biosynthesis CL(i-13:0/a-21:0/i-14:0/a-21:0)[rac] (SMP0424921)

Organism: Mus musculus
Category: Metabolite Pathway / Metabolic

Summary:
Cardiolipin (CL) is an important component of the inner mitochondrial membrane where it constitutes about 20% of the total lipid composition. It is essential for the optimal function of numerous enzymes that are involved in mitochondrial energy metabolism (Wikipedia). Cardiolipin biosynthesis occurs mainly in the mitochondria, but there also exists an alternative synthesis route for CDP-diacylglycerol that takes place in the endoplasmic reticulum. This second route may supplement this pathway. All membrane-localized enzymes are coloured dark green in the image. First, dihydroxyacetone phosphate (or glycerone phosphate) from glycolysis is used by the cytosolic enzyme glycerol-3-phosphate dehydrogenase [NAD(+)] to synthesize sn-glycerol 3-phosphate. Second, the mitochondrial outer membrane enzyme glycerol-3-phosphate acyltransferase esterifies an acyl-group to the sn-1 position of sn-glycerol 3-phosphate to form 1-acyl-sn-glycerol 3-phosphate (lysophosphatidic acid or LPA). Third, the enzyme 1-acyl-sn-glycerol-3-phosphate acyltransferase converts LPA into phosphatidic acid (PA or 1,2-diacyl-sn-glycerol 3-phosphate) by esterifying an acyl-group to the sn-2 position of the glycerol backbone. PA is then transferred to the inner mitochondrial membrane to continue cardiolipin synthesis. Fourth, magnesium-dependent phosphatidate cytidylyltransferase catalyzes the conversion of PA into CDP-diacylglycerol. Fifth, CDP-diacylglycerol--glycerol-3-phosphate 3-phosphatidyltransferase synthesizes phosphatidylglycerophosphate (PGP). Sixth, phosphatidylglycerophosphatase and protein-tyrosine phosphatase dephosphorylates PGP to form phosphatidylglycerol (PG). Last, cardiolipin synthase catalyzes the synthesis of cardiolipin by transferring a phosphatidyl group from a second CDP-diacylglycerol to PG. It requires a divalent metal cation cofactor.

References:
PMID 3027100, PMID 3755721, PMID 3015943, PMID 1721057, PMID 16682971, PMID 16141072